Valine, leucine, and isoleucine metabolism in Staphylococcus aureus M1223
Subsystem of AGORA2 Staphylococcus aureus M1223, a genome-scale metabolic model of Staphylococcus aureus M1223, version 2.01. It holds 33 reactions and 26 genes.

1. (S)-2-methylbutanoyl-CoA:enzyme N6-(dihydrolipoyl)lysine S-(2-methylbutanoyl)transferase (2MEBCOADH), EC 2.3.1.168
   2-methylbutanoyl-CoA(4-) + dihydrolipoamide <=> S-(2-Methylbutanoyl)-dihydrolipoamide + Coenzyme A  (cytosol)
   Genes: WWA_RS14770

2. 3-methylbutanoyl-CoA:enzyme N6-(dihydrolipoyl)lysine (3MEBCOADH), EC 2.3.1.168
   dihydrolipoamide + Isovaleryl-CoA <=> S-(2-Methylbutanoyl)-dihydrolipoamide + Coenzyme A  (cytosol)
   Genes: WWA_RS14770

3. LPAMMBT2, EC 1.2.4.4
   2-Methyl-1-hydroxybutyl-TPP + lipoamide <=> S-(2-Methylbutanoyl)-dihydrolipoamide + Thiamine diphosphate  (cytosol)
   Genes: WWA_RS14780 and WWA_RS14775

4. Branched-chain alpha-keto acid dehydrogenase, E1 component, beta subunit (EC 1.2.4.4) (3MOBDC2)
   3-methyl-2-oxobutanoate + proton + Thiamine diphosphate => 2-Methyl-1-hydroxypropyl-TPP + Carbon dioxide  (cytosol)
   Genes: WWA_RS14780 and WWA_RS14775

5. LPAMMPT, EC 1.2.4.4
   2-Methyl-1-hydroxypropyl-TPP + lipoamide <=> S-(2-Methylpropanoyl)-dihydrolipoamide + Thiamine diphosphate  (cytosol)
   Genes: WWA_RS14780 and WWA_RS14775

6. 2-methylpropanoyl-coa[c]:enzyme N6-(dihydrolipoyl)lysine (DHLCOALT), EC 2.3.1.168
   dihydrolipoamide + isobutyryl-CoA(4-) <=> S-(2-Methylpropanoyl)-dihydrolipoamide + Coenzyme A  (cytosol)
   Genes: WWA_RS14770

7. 3 methyl 2 oxopentanoate decarboxylase (3MOPDC2), EC 1.2.4.4
   3-methyl-2-oxopentanoate + proton + Thiamine diphosphate => 2-Methyl-1-hydroxybutyl-TPP + Carbon dioxide  (cytosol)
   Genes: WWA_RS14780 and WWA_RS14775

8. 4-methyl-2-oxopentanoate decarboxylase (4MOPDC2), EC 1.2.4.4
   4-methyl-2-oxopentanoate + proton + Thiamine diphosphate => 3-Methyl-1-hydroxybutyl-TPP + Carbon dioxide  (cytosol)
   Genes: WWA_RS14780 and WWA_RS14775

9. LPAMMBT, EC 1.2.4.4
   3-Methyl-1-hydroxybutyl-TPP + lipoamide <=> S-(3-Methylbutanoyl)-dihydrolipoamide + Thiamine diphosphate  (cytosol)
   Genes: WWA_RS14775 and WWA_RS14780

10. (S)-2-Aceto-2-hydroxybutanoate pyruvate-lyase (carboxylating) (ACHBPL), EC 2.2.1.6
   2-Oxobutanoate + Hydroxy ethyl Thiamin diphosphate <=> (S)-2-Aceto-2-hydroxybutanoate + Thiamine diphosphate  (cytosol)
   Genes: 1169268.3.2665_6.peg or 1169268.3.2666_7.peg

11. (S)-2-Aceto-2-hydroxybutanoate isomerase (2AHBUTI), EC 1.1.1.86, 5.4.99.3
   (S)-2-Aceto-2-hydroxybutanoate <=> (R)-3-Hydroxy-3-methyl-2-oxopentanoate  (cytosol)
   Genes: WWA_RS17530

12. (R)-2,3-Dihydroxy-3-methylpentanoate:NADP+ oxidoreductase (23DHMPO), EC 1.1.1.86
   (R)-2,3-Dihydroxy-3-methylpentanoate + Nicotinamide adenine dinucleotide phosphate <=> (R)-3-Hydroxy-3-methyl-2-oxopentanoate + proton + Nicotinamide adenine dinucleotide phosphate - reduced  (cytosol)
   Genes: WWA_RS17530

13. ketol-acid reductoisomerase (2-Acetolactate) (KARA2), EC 1.1.1.86
   (S)-2-Aceto-2-hydroxybutanoate + proton + Nicotinamide adenine dinucleotide phosphate - reduced <=> (R)-2,3-Dihydroxy-3-methylpentanoate + Nicotinamide adenine dinucleotide phosphate  (cytosol)
   Genes: 1169268.3.2667.peg

14. Dihydroxy-acid dehydratase (2,3-dihydroxy-3-methylpentanoate) (DHAD2), EC 4.2.1.9
   (R)-2,3-Dihydroxy-3-methylpentanoate => 3-methyl-2-oxopentanoate + Water  (cytosol)
   Genes: 1169268.3.2664.peg

15. Isoleucine Transaminase (ILETA), EC 2.6.1.42
   2-Oxoglutarate + L-isoleucine <=> 3-methyl-2-oxopentanoate + L-glutamate  (cytosol)
   Genes: 1169268.3.1101_18.peg

16. Leucine Transaminase (LEUTA), EC 2.6.1.42, 2.6.1.6, 2.6.1.67
   2-Oxoglutarate + L-leucine <=> 4-methyl-2-oxopentanoate + L-glutamate  (cytosol)
   Genes: 1169268.3.1101_18.peg

17. Valine Transaminase (VALTA), EC 2.6.1.42, 2.6.1.6
   2-Oxoglutarate + L-valine <=> 3-methyl-2-oxobutanoate + L-glutamate  (cytosol)
   Genes: 1169268.3.1101_18.peg

18. 3-methyl-2-oxobutanoate synthase (3MOBS), EC 2.3.3.13, 4.1.3.12
   3-Carboxy-3-hydroxy-4-methylpentanoate + Coenzyme A + proton <=> 3-methyl-2-oxobutanoate + Acetyl-CoA + Water  (cytosol)
   Genes: 1169268.3.2668.peg

19. pyruvatethiamin diphosphate acetaldehydetransferase (ACLS_a), EC 2.2.1.6
   proton + Pyruvate + Thiamine diphosphate => Carbon dioxide + Hydroxy ethyl Thiamin diphosphate  (cytosol)
   Genes: WWA_RS07755 or (WWA_RS17520 and WWA_RS17525) or WWA_RS04460 or (WWA_RS11990 and WWA_RS11995)

20. 2-Acetolactate pyruvate-lyase (carboxylating) (ACLS_b), EC 2.2.1.6
   (S)-2-Acetolactate + Thiamine diphosphate <=> Hydroxy ethyl Thiamin diphosphate + Pyruvate  (cytosol)
   Genes: 1169268.3.2665_6.peg or 1169268.3.2666_7.peg

21. Lipoamide synthase (LPAMS), EC 1.2.4.1
   S-Acetyldihydrolipoamide + Thiamine diphosphate => Hydroxy ethyl Thiamin diphosphate + lipoamide  (cytosol)
   Genes: WWA_RS11990 and WWA_RS11995

22. (S)-2-methylbutanoyl-CoA:oxygen 2,3-oxidoreductase (ACOAD20), EC 1.3.8.1
   2 2-methylbutanoyl-CoA(4-) + O2 => 2 2-methylcrotonoyl-CoA(4-) + 2 Water  (cytosol)
   Genes: WWA_RS07690 or WWA_RS04830

23. dihydroxy-acid dehydratase (2,3-dihydroxy-3-methylbutanoate) (DHAD1), EC 4.2.1.9
   (R)-2,3-Dihydroxy-3-methylbutanoate => 3-methyl-2-oxobutanoate + Water  (cytosol)
   Genes: 1169268.3.2664.peg

24. 3 hydroxyisobutyrate dehydrogenase (HIBD), EC 1.1.1.31
   3-hydroxy-2-methylpropanoate + Nicotinamide adenine dinucleotide => 2-methyl-3-oxopropanoate + proton + Nicotinamide adenine dinucleotide - reduced  (cytosol)
   Genes: WWA_RS07940 or WWA_RS05135

25. (2R,3S)-3-methylmalate:NAD+ oxidoreductase (IPMD2)
   D-erythro-3-Methylmalate + Nicotinamide adenine dinucleotide => 2-Oxobutanoate + Carbon dioxide + Nicotinamide adenine dinucleotide - reduced  (cytosol)
   Genes: 1169268.3.2669.peg

26. 3-isopropylmalate dehydrogenase (EC 1.1.1.85) (IPMDr)
   3-Carboxy-2-hydroxy-4-methylpentanoate + Nicotinamide adenine dinucleotide <=> 3-Carboxy-4-methyl-2-oxopentanoate + proton + Nicotinamide adenine dinucleotide - reduced  (cytosol)
   Genes: 1169268.3.2669.peg

27. 2-Oxo-4-methyl-3-carboxypentanoate decarboxylation (OMCDC), EC 1.1.1.85
   3-Carboxy-4-methyl-2-oxopentanoate + proton => 4-methyl-2-oxopentanoate + Carbon dioxide  (cytosol)

28. 3-isopropylmalate dehydratase (IPPMIa), EC 4.2.1.33
   3-Carboxy-2-hydroxy-4-methylpentanoate <=> 2-Isopropylmaleate + Water  (cytosol)
   Genes: 1169268.3.2670_15.peg or 1169268.3.2671_16.peg

29. 2-isopropylmalate hydratase (IPPMIb), EC 4.2.1.33
   2-Isopropylmaleate + Water <=> 3-Carboxy-3-hydroxy-4-methylpentanoate  (cytosol)
   Genes: 1169268.3.2670_15.peg or 1169268.3.2671_16.peg

30. ketol-acid reductoisomerase (2,3-dihydroxy-3-methylbutanoate) (KARA1), EC 1.1.1.86
   (R)-2,3-Dihydroxy-3-methylbutanoate + Nicotinamide adenine dinucleotide phosphate <=> (S)-2-Acetolactate + proton + Nicotinamide adenine dinucleotide phosphate - reduced  (cytosol)
   Genes: 1169268.3.2667.peg

31. (S)-2-Acetolactate isomerase (ALACI), EC 5.4.99.3, 1.1.1.86
   (S)-2-Acetolactate <=> 2-Oxo-3-hydroxyisovalerate  (cytosol)
   Genes: 1169268.3.2667.peg

32. ketol-acid reductoisomerase (2,3-dihydroxy-3-methylbutanoate) (KARA3), EC 1.1.1.86
   (R)-2,3-Dihydroxy-3-methylbutanoate + Nicotinamide adenine dinucleotide phosphate <=> 2-Oxo-3-hydroxyisovalerate + proton + Nicotinamide adenine dinucleotide phosphate - reduced  (cytosol)
   Genes: 1169268.3.2667.peg

33. 2-Methylacetyl-CoA thiolase (MACCOAT), EC 2.3.1.16
   2-methylacetoacetyl-CoA(4-) + Coenzyme A => Acetyl-CoA + Propanoyl-CoA  (cytosol)
   Genes: WWA_RS09770 or WWA_RS08545 or WWA_RS07935

Genes: WWA_RS17530, WWA_RS14770, WWA_RS14780, WWA_RS14775, 1169268.3.2668.peg, 1169268.3.2665_6.peg, 1169268.3.2666_7.peg, WWA_RS07755, WWA_RS17520, WWA_RS17525, WWA_RS04460, WWA_RS11990, WWA_RS11995, WWA_RS07690, WWA_RS04830, 1169268.3.2667.peg, 1169268.3.2664.peg, WWA_RS07940, WWA_RS05135, 1169268.3.1101_18.peg, 1169268.3.2669.peg, 1169268.3.2670_15.peg, 1169268.3.2671_16.peg, WWA_RS09770, WWA_RS08545, WWA_RS07935